One subsystem of Path2Models BMID000000140858, a genome-scale metabolic model of Schizosaccharomyces pombe (strain 972 / ATCC 24843): 29 reactions and 34 genes.
The model assigns no subsystems; reactions are grouped by the KEGG pathway of their KEGG reaction, so a group may be only a fragment of its pathway. Arrows are two-way because the pipeline did not curate directions.

reaction | equation | compartment | EC | gene rule | PMID
Acetaldehyde:NADP+ oxidoreductase | H2O + NADP(+) + acetaldehyde <=> 2 H(+) + acetate + NADPH | intracellular | 1.2.1.3, 1.2.1.4, 1.2.1.5 | atd2 or atd1 | -
Acetaldehyde:NAD+ oxidoreductase | H2O + acetaldehyde + NAD(+) <=> 2 H(+) + NADH(2-) + acetate | intracellular | 1.17.1.4, 1.2.1.18, 1.2.1.19, 1.2.1.21, 1.2.1.22, 1.2.1.24, 1.2.1.28, 1.2.1.3, 1.2.1.31, 1.2.1.32, 1.2.1.36, 1.2.1.39, 1.2.1.41, 1.2.1.46, 1.2.1.47, 1.2.1.48, 1.2.1.5, 1.2.1.69, 1.2.1.8, 1.5.1.12 | atd1 or atd2 | -
Acetyl-CoA hydrolase | H2O + acetyl-CoA(4-) <=> H(+) + CoA + acetate | intracellular | 3.1.2.1 | ach1 | -
ATP:acetate adenylyltransferase | H(+) + acetate + ATP <=> diphosphate(3-) + acetyl AMP | intracellular | 6.2.1.1 | acs1 | -
acetyl adenylate:CoA acetyltransferase | H(+) + AMP + acetyl-CoA(4-) <=> CoA + acetyl AMP | intracellular | 6.2.1.1 | acs1 | -
Acetate:CoA ligase (ADP-forming) | CoA + acetate + ATP <=> acetyl-CoA(4-) + ADP + phosphate | intracellular | 6.2.1.13 | acs1 | -
acetyl-CoA:enzyme N6-(dihydrolipoyl)lysine S-acetyltransferase | dihydrolipoylprotein + acetyl-CoA(4-) <=> CoA + [Dihydrolipoyllysine-residue acetyltransferase] S-acetyldihydrolipoyllysine | intracellular | 2.3.1.12 | lat1 or dld1 or pdc202 or pdc102 or pdc101 or pda1 or pdc201 or pdb1 | -
R03270 | H(+) + [Dihydrolipoyllysine-residue acetyltransferase] S-acetyldihydrolipoyllysine + Thiamine diphosphate <=> 2-Hydroxyethyl-ThPP + Enzyme N6-(lipoyl)lysine | intracellular | 1.2.4.1 | pda1 or pdb1 or dld1 or pdc202 or pdc102 or pdc101 or pdc201 or lat1 | -
pyruvate:thiamin diphosphate acetaldehydetransferase (decarboxylating) | H(+) + H(+) + pyruvate + Thiamine diphosphate <=> CO(2) + 2-Hydroxyethyl-ThPP | intracellular | 1.2.4.1, 2.2.1.6, 4.1.1.1 | pdc202 or pdc102 or pdc101 or pdc201 or pda1 or pdb1 or ilv6 or ilv1 or dld1 or lat1 | -
(S)-malate:NAD+ oxidoreductase (decarboxylating) | NAD(+) + (S)-malate <=> NADH(2-) + CO(2) + pyruvate | intracellular | 1.1.1.38, 1.1.1.39, 1.1.1.40, 4.1.1.3 | mae2 | -
pyruvate:ferredoxin 2-oxidoreductase (CoA-acetylating) | H(+) + CO(2) + reduced ferredoxin + acetyl-CoA(4-) <=> CoA + oxidized ferredoxin + pyruvate | intracellular | 1.2.7.-, 1.2.7.1 | dld1 or pda1 or pdb1 or lat1 | -
(S)-Lactate:NAD+ oxidoreductase | H(+) + NADH(2-) + pyruvate <=> (S)-lactate + NAD(+) | intracellular | 1.1.1.27 | SPOM_SPAC186.08C or SPOM_SPAPB1A11.03 | -
(S)-Lactate:ferricytochrome-c 2-oxidoreductase | 2 H(+) + pyruvate + 2 ferrocytochrome c <=> (S)-lactate + 2 ferricytochrome c | intracellular | 1.1.2.3 | SPOM_SPAPB1A11.03 or SPOM_SPAC186.08C | -
(S)-Lactate:oxaloacetate oxidoreductase | pyruvate + (S)-malate <=> (S)-lactate + oxaloacetate | intracellular | 1.1.99.7 | SPOM_SPAC186.08C or SPOM_SPAPB1A11.03 | -
(S)-malate:NAD+ oxidoreductase | H(+) + NADH(2-) + oxaloacetate <=> NAD(+) + (S)-malate | intracellular | 1.1.1.299, 1.1.1.37, 1.1.1.38 | mdh1 | -
(S)-malate hydro-lyase (fumarate-forming) | H2O + fumarate(2-) <=> (S)-malate | intracellular | 4.2.1.2 | fum1 | -
enzyme N6-(dihydrolipoyl)lysine:NAD+ oxidoreductase | H(+) + NADH(2-) + Enzyme N6-(lipoyl)lysine <=> dihydrolipoylprotein + NAD(+) | intracellular | 1.8.1.4 | dld1 or kgd1 or kgd2 or pdc202 or pdc102 or pdc101 or pda1 or pdc201 or pdb1 or lat1 | -
Pyruvate:carbon-dioxide ligase (ADP-forming) | pyruvate + ATP + bicarbonate <=> H(+) + oxaloacetate + ADP + phosphate | intracellular | 6.4.1.1 | pyr1 | -
oxaloacetate carboxy-lyase (pyruvate-forming) | H(+) + oxaloacetate <=> CO(2) + pyruvate | intracellular | 1.1.1.38, 1.1.1.40, 4.1.1.-, 4.1.1.3 | pyr1 | -
ATP:pyruvate 2-O-phosphotransferase | pyruvate + ATP <=> H(+) + ADP + phosphoenolpyruvate | intracellular | 2.7.1.40 | pyk1 or ndk1 | -
NTP:pyruvate O2-phosphotransferase | pyruvate + ribonucleoside triphosphate <=> ribonucleoside diphosphate + phosphoenolpyruvate | intracellular | 2.7.1.40 | pyk1 | -
ATP:pyruvate,water phosphotransferase | H2O + pyruvate + ATP <=> 2 H(+) + AMP + phosphoenolpyruvate + phosphate | intracellular | 2.7.9.2 | pyk1 | -
Acetyl-CoA:formate C-acetyltransferase | CoA + pyruvate <=> acetyl-CoA(4-) + formate | intracellular | 1.97.1.4, 2.3.1.54 | dld1 or pda1 or pdb1 or lat1 | -
Acetyl-CoA:acetyl-CoA C-acetyltransferase | CoA + acetoacetyl-CoA(4-) <=> 2 acetyl-CoA(4-) | intracellular | 2.3.1.16, 2.3.1.9 | erg10 | -
acetyl-CoA:2-oxoglutarate C-acetyltransferase (thioester-hydrolysing, carboxymethyl forming) | H2O + 2-oxoglutarate + acetyl-CoA(4-) <=> H(+) + (2R)-homocitrate + CoA | intracellular | 2.3.3.14, 4.1.3.21 | lys4 | -
Acetyl-CoA:carbon-dioxide ligase (ADP-forming) | H(+) + malonyl-CoA(5-) + ADP + phosphate <=> acetyl-CoA(4-) + ATP + bicarbonate | intracellular | 6.4.1.2 | cut6 | -
Succinate:ubiquinone oxidoreductase | succinate(2-) + Ubiquinone <=> Ubiquinol + fumarate(2-) | intracellular | 1.3.5.1 | sdh2 or sdh1 or tim18 or sdh3 | -
(R)-S-Lactoylglutathione methylglyoxal-lyase (isomerizing) | methylglyoxal + glutathione <=> (R)-S-lactoylglutathionate(1-) | intracellular | 4.4.1.5 | glo1 | -
(R)-S-Lactoylglutathione hydrolase | H(+) + (R)-lactate + glutathione <=> (R)-S-lactoylglutathionate(1-) + H2O | intracellular | 3.1.2.6 | glo2 or SPOM_SPCC13B11.03C | -

Genes: atd1, atd2, pdc202, pdc102, pdc101, pdc201, pda1, pdb1, ilv6, ilv1, dld1, lat1, SPOM_SPAC186.08C, SPOM_SPAPB1A11.03, pyk1, ndk1, kgd1, kgd2, sdh2, sdh1, tim18, sdh3, fum1, mdh1, pyr1, erg10, lys4, glo1, glo2, SPOM_SPCC13B11.03C, mae2, acs1, ach1, cut6

Subsystem: Pyruvate metabolism